One subsystem of Genome-scale model of Yarrowia lipolytica W29 (yhong075-sketch/iyali26_gem), a genome-scale metabolic model of Yarrowia lipolytica: 5 reactions.

reaction | equation | compartment | EC | gene rule | PMID
complex sphingolipid transport | complex sphingolipid [Golgi apparatus] <-> complex sphingolipid [cytoplasm] | several | - | - | -
GDP transport | GDP [Golgi apparatus] <-> GDP [cytoplasm] | several | - | - | -
GDP-alpha-D-mannose transport | GDP-alpha-D-mannose [cytoplasm] <-> GDP-alpha-D-mannose [Golgi apparatus] | several | - | - | -
H+ diffusion | H+_p+1 [cytoplasm] <-> H+_p+1 [Golgi apparatus] | several | - | - | -
water diffusion | H2O [cytoplasm] <-> H2O [Golgi apparatus] | several | - | - | -

Subsystem: Transport, Golgi